RA8 (SystemsBioinformatics/pub-data), a genome-scale metabolic model of Pseudomonas putida KT2440: subsystems with one or two reactions (part 7 of 7)

sulfur oxidation IV (intracellular sulfur)
1. [TusA]-S-sulfanylcysteine:[DsrE] sulfurtransferase (RXN-16435)
   -Cys- (DsrE-L-Cysteine) + C15812 (TusA-Persulfides) => C15812 (DsrE-Persulfides) + -Cys- (TusA-L-cysteine)  (system)
   Genes: PP_3993
   Evidence: PMID 24648525

icosapentaenoate biosynthesis IV (bacteria)
1. icosapentaenoate synthase (RXN-13431)
   acetyl-CoA + 9 malonyl-CoA + 13 NADPH + 21 H+ => icosapentaenoate + 9 CO2 + 10 CoA + 13 NADP+ + 8 H2O  (system)
   Genes: PP_1183

glyphosate degradation II
1. glyphosate oxidase (RXN-17951), EC 1.4.3.19
   glyphosate + oxygen + H2O => aminomethylphosphonate + glyoxylate + hydrogen peroxide  (system)
   Genes: PP_0612

ceramide de novo biosynthesis
1. 3-ketodihydrosphinganine (C18) reductase;3-ketodihydrosphinganine reductase;3-ketosphinganine reductase;3-dehydrosphinganine reductase;3-ketodihydrosphingosine reductase (3-DEHYDROSPHINGANINE-REDUCTASE-RXN), EC 1.1.1.102
   3-dehydrosphinganine + NADPH + H+ => D-erythro-sphinganine + NADP+  (system)
   Genes: PP_3972

sphingolipid biosynthesis (plants)
1. 3-ketodihydrosphinganine (C18) reductase;3-ketodihydrosphinganine reductase;3-ketosphinganine reductase;3-dehydrosphinganine reductase;3-ketodihydrosphingosine reductase (3-DEHYDROSPHINGANINE-REDUCTASE-RXN), EC 1.1.1.102
   3-dehydrosphinganine + NADPH + H+ => D-erythro-sphinganine + NADP+  (system)
   Genes: PP_3972

sphingolipid biosynthesis (yeast)
1. 3-ketodihydrosphinganine (C18) reductase;3-ketodihydrosphinganine reductase;3-ketosphinganine reductase;3-dehydrosphinganine reductase;3-ketodihydrosphingosine reductase (3-DEHYDROSPHINGANINE-REDUCTASE-RXN), EC 1.1.1.102
   3-dehydrosphinganine + NADPH + H+ => D-erythro-sphinganine + NADP+  (system)
   Genes: PP_3972

galactitol degradation
1. tagatose-1,6-bisphosphate aldolase;D-tagatose-1,6-bisphosphate aldolase;D-tagatose-1,6-diphosphate aldolase (TAGAALDOL-RXN), EC 4.1.2.40
   D-tagatofuranose 1,6-bisphosphate => glycerone phosphate + D-glyceraldehyde 3-phosphate  (system)
   Genes: PP_4960

lactose and galactose degradation I
1. tagatose-1,6-bisphosphate aldolase;D-tagatose-1,6-bisphosphate aldolase;D-tagatose-1,6-diphosphate aldolase (TAGAALDOL-RXN), EC 4.1.2.40
   D-tagatofuranose 1,6-bisphosphate => glycerone phosphate + D-glyceraldehyde 3-phosphate  (system)
   Genes: PP_4960

N-acetyl-D-galactosamine degradation
1. tagatose-1,6-bisphosphate aldolase;D-tagatose-1,6-bisphosphate aldolase;D-tagatose-1,6-diphosphate aldolase (TAGAALDOL-RXN), EC 4.1.2.40
   D-tagatofuranose 1,6-bisphosphate => glycerone phosphate + D-glyceraldehyde 3-phosphate  (system)
   Genes: PP_4960

D-galactosamine and N-acetyl-D-galactosamine degradation
1. tagatose-1,6-bisphosphate aldolase;D-tagatose-1,6-bisphosphate aldolase;D-tagatose-1,6-diphosphate aldolase (TAGAALDOL-RXN), EC 4.1.2.40
   D-tagatofuranose 1,6-bisphosphate => glycerone phosphate + D-glyceraldehyde 3-phosphate  (system)
   Genes: PP_4960

(Kdo)2-lipid A biosynthesis I
1. lauroyl acyltransferase (LAUROYLACYLTRAN-RXN), EC 2.3.1.241
   Dodecanoyl-ACP + alpha-Kdo-(2->4)-alpha-Kdo-(2->6)-lipid IVA => Acyl carrier protein + alpha-Kdo-(2->4)-alpha-Kdo-(2->6)-(lauroyl)-lipid IVA  (system)
   Genes: PP_1735

ethylbenzene degradation (anaerobic)
1. acetophenone carboxylase (RXN-1303), EC 6.4.1.8
   2 ATP + hydrogencarbonate + acetophenone + H2O => 2 ADP + 3-oxo-3-phenylpropanoate + 2 H+ + 2 phosphate  (system)
   Genes: PP_3515

choline degradation IV
1. betaine aldehyde dehydrogenase (BADH-RXN), EC 1.2.1.8
   betaine aldehyde + NAD+ + H2O <=> glycine betaine + NADH + 2 H+  (system)
   Genes: PP_0708 or PP_5063 or PP_5258

glycine betaine biosynthesis III (plants)
1. betaine aldehyde dehydrogenase (BADH-RXN), EC 1.2.1.8
   betaine aldehyde + NAD+ + H2O <=> glycine betaine + NADH + 2 H+  (system)
   Genes: PP_0708 or PP_5063 or PP_5258

glycine betaine biosynthesis II (Gram-positive bacteria)
1. betaine aldehyde dehydrogenase (BADH-RXN), EC 1.2.1.8
   betaine aldehyde + NAD+ + H2O <=> glycine betaine + NADH + 2 H+  (system)
   Genes: PP_0708 or PP_5063 or PP_5258

heme degradation V
1. anaerobilin synthase (RXN-18337)
   ferroheme b + 2 Reduced-flavodoxins + 2 S-adenosyl-L-methionine => S-adenosyl-L-homocysteine + 5'-deoxyadenosine + anaerobilin + Fe2+ + L-methionine + 2 Oxidized-flavodoxins  (system)
   Genes: PP_5101

3-dehydroquinate biosynthesis I
1. 3-deoxy-7-phosphoheptulonate synthase;DAHP synthase (DAHPSYN-RXN), EC 2.5.1.54
   D-erythrose 4-phosphate + phosphoenolpyruvate + H2O <=> 3-deoxy-D-arabino-heptulosonate 7-phosphate + phosphate  (system)
   Genes: PP_2324 or PP_3080
2. 3-dehydroquinate synthase (3-DEHYDROQUINATE-SYNTHASE-RXN), EC 4.2.3.4
   3-deoxy-D-arabino-heptulosonate 7-phosphate => 3-dehydroquinate + phosphate  (system)
   Genes: PP_5078

daunorubicin biosynthesis
1. 3,5,7,9,11,13,15,17,19-nonaoxohenicosanoate reductase (RXN-14875)
   3,5,7,9,11,13,15,17,19-nonaoxohenicosanoyl-[acp] + NADPH + H+ => 9-hydroxy-3,5,7,11,13,15,17,19-octaoxohenicosanoyl-[acp] + NADP+  (system)
   Genes: PP_2784

aclacinomycin biosynthesis
1. 3,5,7,9,11,13,15,17,19-nonaoxohenicosanoate reductase (RXN-14875)
   3,5,7,9,11,13,15,17,19-nonaoxohenicosanoyl-[acp] + NADPH + H+ => 9-hydroxy-3,5,7,11,13,15,17,19-octaoxohenicosanoyl-[acp] + NADP+  (system)
   Genes: PP_2784

glycine biosynthesis II
1. glycine decarboxylase;glycine dehydrogenase (GCVP-RXN), EC 1.4.4.2
   glycine + PROTEIN-LIPOYLLYSINE + H+ <=> AMINOMETHYLDIHYDROLIPOYL-GCVH + CO2  (system)
   Genes: PP_0988 or PP_5192

taurine degradation IV
1. taurine dioxygenase (RXN0-299), EC 1.14.11.17
   2-oxoglutarate + oxygen + taurine => CO2 + 2-aminoacetaldehyde + H+ + sulfite + succinate  (system)
   Genes: PP_0169 or PP_0230 or PP_4466

methylglyoxal degradation I
1. S-lactoylglutathione hydrolase;hydroxyacylglutathione hydrolase;glyoxalase II (cytoplasmic) (GLYOXII-RXN), EC 3.1.2.6
   (R)-S-lactoylglutathione + H2O => (R)-lactate + glutathione + H+  (system)
   Genes: PP_0772 or PP_1617 or PP_4144
2. glyoxalase I (GLYOXI-RXN), EC 4.4.1.5
   (R)-S-lactoylglutathione <=> glutathione + methylglyoxal  (system)
   Genes: PP_3766

guanylyl molybdenum cofactor biosynthesis
1. molybdenum cofactor guanylyltransferase (RXN0-262), EC 2.7.7.77
   MoO2-molybdopterin cofactor + GTP + H+ => guanylyl molybdenum cofactor + diphosphate  (system)
   Genes: PP_3457

urea degradation I
1. urea carboxylase (UREA-CARBOXYLASE-RXN), EC 6.3.4.6
   ATP + CO2 + urea + H2O => ADP + urea-1-carboxylate + 2 H+ + phosphate  (system)
   Genes: PP_2922
2. allophanate hydrolase (ALLOPHANATE-HYDROLASE-RXN), EC 3.5.1.54
   urea-1-carboxylate + 3 H+ + H2O => 2 ammonium + 2 CO2  (system)
   Genes: PP_2922

nicotinate degradation III
1. 3-methylitaconate Delta-isomerase (METHYLITACONATE-DELTA-ISOMERASE-RXN), EC 5.3.3.6
   (R)-3-methylitaconate => dimethylmaleate  (system)
   Genes: PP_2337
2. 2,3-dimethylmalate lyase (23-DIMETHYLMALATE-LYASE-RXN), EC 4.1.3.32
   (2R,3S)-2,3-dimethylmalate => propanoate + pyruvate  (system)
   Genes: PP_1389

CDP-4-dehydro-3,6-dideoxy-D-glucose biosynthesis
1. CDP-4-dehydro-6-deoxyglucose reductase (1.17.1.1-RXN), EC 1.17.1.1
   CDP-4-dehydro-6-deoxy-D-glucose + NADH-P-OR-NOP + H+ => CDP-4-dehydro-3,6-dideoxy-D-glucose + NAD(P)+ + H2O  (system)
   Genes: PP_2641 or PP_5212

xanthine and xanthosine salvage
1. xanthosine phosphorylase;purine nucleoside phosphorylase (XANTHOSINEPHOSPHORY-RXN), EC 2.4.2.1
   phosphate + xanthosine => alpha-D-ribose-1-phosphate + xanthine  (system)
   Genes: PP_4248
   Evidence: PMID 11337031, 12180982

adenosine deoxyribonucleotides de novo biosynthesis
1. dADP kinase (DADPKIN-RXN), EC 2.7.4.6
   ATP + dADP => ADP + dATP  (system)
   Genes: PP_0849

adenosine deoxyribonucleotides de novo biosynthesis II
1. dADP kinase (DADPKIN-RXN), EC 2.7.4.6
   ATP + dADP => ADP + dATP  (system)
   Genes: PP_0849

ergothioneine biosynthesis I (bacteria)
1. glutamate--cysteine ligase;glutamate-cysteine ligase;glutamatemdashcysteine ligase;gamma-glutamylcysteine synthetase (GLUTCYSLIG-RXN), EC 6.3.2.2
   ATP + L-cysteine + L-glutamate => ADP + gamma-L-glutamyl-L-cysteine + H+ + phosphate  (system)
   Genes: PP_0243

homoglutathione biosynthesis
1. glutamate--cysteine ligase;glutamate-cysteine ligase;glutamatemdashcysteine ligase;gamma-glutamylcysteine synthetase (GLUTCYSLIG-RXN), EC 6.3.2.2
   ATP + L-cysteine + L-glutamate => ADP + gamma-L-glutamyl-L-cysteine + H+ + phosphate  (system)
   Genes: PP_0243

glutathione biosynthesis
1. glutamate--cysteine ligase;glutamate-cysteine ligase;glutamatemdashcysteine ligase;gamma-glutamylcysteine synthetase (GLUTCYSLIG-RXN), EC 6.3.2.2
   ATP + L-cysteine + L-glutamate => ADP + gamma-L-glutamyl-L-cysteine + H+ + phosphate  (system)
   Genes: PP_0243
2. glutathione synthetase (GLUTATHIONE-SYN-RXN), EC 6.3.2.3
   ATP + glycine + gamma-L-glutamyl-L-cysteine => ADP + glutathione + H+ + phosphate  (system)
   Genes: PP_4993

L-ascorbate degradation IV
1. 2-keto-L-gulonate reductase (RXN0-7021)
   2-keto-L-gulonate + NADPH + H+ => L-idonate + NADP+  (system)
   Genes: PP_1261 or PP_3376
   Evidence: PMID 10427017

L-glutamate biosynthesis IV
1. glutamate synthase (NADH-dependent) (GLUTAMATE-SYNTHASE-NADH-RXN), EC 1.4.1.14
   2-oxoglutarate + L-glutamine + NADH + H+ => 2 L-glutamate + NAD+  (system)
   Genes: PP_1060

dibenzothiophene desulfurization
1. dibenzothiophene monooxygenase (RXN-621)
   dibenzothiophene + FMNH2 + oxygen => dibenzothiophene-5-oxide + FMN + H+ + H2O  (system)
   Genes: PP_0223 or PP_0224 or PP_2755 or PP_2772
2. dibenzothiophene-5-oxide monooxygenase (RXN-622)
   dibenzothiophene-5-oxide + FMNH2 + oxygen => dibenzothiophene-5,5-dioxide + FMN + H+ + H2O  (system)
   Genes: PP_0223 or PP_0224 or PP_2755 or PP_2772

isopropylamine degradation
1. gamma-glutamylisopropylamide synthetase (RXN-8940)
   ATP + L-glutamate + isopropylamine => ADP + gamma-glutamyl-isopropylamide + H+ + phosphate  (system)
   Genes: PP_4399

biphenyl degradation
1. biphenyl dioxygenase;biphenyl 2,3-dioxygenase (1.14.12.18-RXN), EC 1.14.12.18
   biphenyl + NADH + oxygen + H+ => cis-3-phenylcyclohexa-3,5-diene-1,2-diol + NAD+  (system)
   Genes: PP_3175 or PP_5314

allantoin degradation to glyoxylate III
1. ureidoglycolate urea-lyase;ureidoglycolate lyase (UREIDOGLYCOLATE-LYASE-RXN), EC 4.3.2.3
   (S)-ureidoglycolate => glyoxylate + urea  (system)
   Genes: PP_4288

allantoin degradation to glyoxylate I
1. ureidoglycolate urea-lyase;ureidoglycolate lyase (UREIDOGLYCOLATE-LYASE-RXN), EC 4.3.2.3
   (S)-ureidoglycolate => glyoxylate + urea  (system)
   Genes: PP_4288

L-lysine degradation I
1. lysine decarboxylase;L-lysine decarboxylase (LYSDECARBOX-RXN), EC 4.1.1.18
   L-lysine + H+ => cadaverine + CO2  (system)
   Genes: PP_0864

bisucaberin biosynthesis
1. lysine decarboxylase;L-lysine decarboxylase (LYSDECARBOX-RXN), EC 4.1.1.18
   L-lysine + H+ => cadaverine + CO2  (system)
   Genes: PP_0864

desferrioxamine E biosynthesis
1. lysine decarboxylase;L-lysine decarboxylase (LYSDECARBOX-RXN), EC 4.1.1.18
   L-lysine + H+ => cadaverine + CO2  (system)
   Genes: PP_0864

desferrioxamine B biosynthesis
1. lysine decarboxylase;L-lysine decarboxylase (LYSDECARBOX-RXN), EC 4.1.1.18
   L-lysine + H+ => cadaverine + CO2  (system)
   Genes: PP_0864

lupanine biosynthesis
1. lysine decarboxylase;L-lysine decarboxylase (LYSDECARBOX-RXN), EC 4.1.1.18
   L-lysine + H+ => cadaverine + CO2  (system)
   Genes: PP_0864

aminopropylcadaverine biosynthesis
1. lysine decarboxylase;L-lysine decarboxylase (LYSDECARBOX-RXN), EC 4.1.1.18
   L-lysine + H+ => cadaverine + CO2  (system)
   Genes: PP_0864

D-gluconate degradation
1. gluconokinase;D-gluconate kinase (GLUCONOKIN-RXN), EC 2.7.1.12
   ATP + D-gluconate => ADP + D-gluconate 6-phosphate + H+  (system)
   Genes: PP_3416

L-idonate degradation
1. gluconokinase;D-gluconate kinase (GLUCONOKIN-RXN), EC 2.7.1.12
   ATP + D-gluconate => ADP + D-gluconate 6-phosphate + H+  (system)
   Genes: PP_3416

sorbitol biosynthesis II
1. gluconokinase;D-gluconate kinase (GLUCONOKIN-RXN), EC 2.7.1.12
   ATP + D-gluconate => ADP + D-gluconate 6-phosphate + H+  (system)
   Genes: PP_3416

3-(4-sulfophenyl)butanoate degradation
1. 4-sulfoacetophenone monooxygenase (RXN-15637)
   4-sulfoacetophenone + NADPH + oxygen + H+ => 4-sulfophenyl acetate + NADP+ + H2O  (system)
   Genes: PP_2805
   Evidence: PMID 23001656
2. 4-sulfophenyl acetate esterase (RXN-15638)
   4-sulfophenyl acetate + H2O => acetate + 4-sulfophenol + H+  (system)
   Genes: PP_4218
   Evidence: PMID 23001656

curcumin degradation
1. NADPH-dependent curcumin reductase (RXN0-6676)
   curcumin + NADPH + H+ => dihydrocurcumin + NADP+  (system)
   Genes: PP_1816 or PP_2476
   Evidence: PMID 21467222
2. NADPH-dependent dihydrocurcumin reductase (RXN0-6677)
   dihydrocurcumin + NADPH + H+ => tetrahydrocurcumin + NADP+  (system)
   Genes: PP_1816 or PP_2476
   Evidence: PMID 21467222

purine deoxyribonucleosides degradation II
1. deoxyadenosine deaminase (ADDALT-RXN), EC 3.5.4.4
   2'-deoxyadenosine + H+ + H2O => ammonium + 2'-deoxyinosine  (system)
   Genes: PP_0591

purine deoxyribonucleosides degradation I
1. deoxyadenosine deaminase (ADDALT-RXN), EC 3.5.4.4
   2'-deoxyadenosine + H+ + H2O => ammonium + 2'-deoxyinosine  (system)
   Genes: PP_0591

UDP-yelosamine biosynthesis
1. UDP-N-acetylglucosamine C-6 dehydratase;UDP-N-acetylglucosamine 4,6-dehydratase (configuration-retaining) (RXN-13252), EC 4.2.1.135
   UDP-N-acetyl-alpha-D-glucosamine => UDP-2-acetamido-2,6-dideoxy-alpha-D-xylo-hex4-ulose + H2O  (system)
   Genes: PP_1805
   Evidence: PMID 6286454, 16286454, 21506607

UDP-N-acetyl-alpha-D-fucosamine biosynthesis
1. UDP-N-acetylglucosamine C-6 dehydratase;UDP-N-acetylglucosamine 4,6-dehydratase (configuration-retaining) (RXN-13252), EC 4.2.1.135
   UDP-N-acetyl-alpha-D-glucosamine => UDP-2-acetamido-2,6-dideoxy-alpha-D-xylo-hex4-ulose + H2O  (system)
   Genes: PP_1805
   Evidence: PMID 6286454, 16286454, 21506607

UDP-N,N'-diacetylbacillosamine biosynthesis
1. UDP-N-acetylglucosamine C-6 dehydratase;UDP-N-acetylglucosamine 4,6-dehydratase (configuration-retaining) (RXN-13252), EC 4.2.1.135
   UDP-N-acetyl-alpha-D-glucosamine => UDP-2-acetamido-2,6-dideoxy-alpha-D-xylo-hex4-ulose + H2O  (system)
   Genes: PP_1805
   Evidence: PMID 6286454, 16286454, 21506607

2-acetamido-4-amino-2,4,6-trideoxy-alpha-D-galactosyl-diphospho-ditrans,octacis-undecaprenol biosynthesis
1. UDP-N-acetylglucosamine C-6 dehydratase;UDP-N-acetylglucosamine 4,6-dehydratase (configuration-retaining) (RXN-13252), EC 4.2.1.135
   UDP-N-acetyl-alpha-D-glucosamine => UDP-2-acetamido-2,6-dideoxy-alpha-D-xylo-hex4-ulose + H2O  (system)
   Genes: PP_1805
   Evidence: PMID 6286454, 16286454, 21506607

2-oxobutanoate degradation I
1. 2-oxobutanoate dehydrogenase (RXN-7790)
   2-oxobutanoate + CoA + NAD+ => CO2 + NADH + propanoyl-CoA  (system)
   Genes: PP_4187
   Evidence: PMID 3718468

L-lactaldehyde degradation (aerobic)
1. lactaldehyde dehydrogenase;L-lactaldehyde dehydrogenase;NAD+ L-lactaldehyde dehydrogenase (LACTALDDEHYDROG-RXN), EC 1.2.1.22
   (S)-lactaldehyde + NAD+ + H2O => (S)-lactate + NADH + 2 H+  (system)
   Genes: PP_0665
2. L-lactate dehydrogenase (L-LACTDEHYDROGFMN-RXN)
   ETR-Quinones + (S)-lactate => ETR-Quinols + pyruvate  (system)
   Genes: PP_4736
   Evidence: PMID 15911532

(R,R)-butanediol degradation
1. (R,R)-butanediol dehydrogenase;(R-acetoin forming)-(R,R)-2,3-butanediol dehydrogenase (RR-BUTANEDIOL-DEHYDROGENASE-RXN), EC 1.1.1.4
   (R,R)-2,3-butanediol + NAD+ <=> (R)-acetoin + NADH + H+  (system)
   Genes: PP_0552

(R,R)-butanediol biosynthesis
1. (R,R)-butanediol dehydrogenase;(R-acetoin forming)-(R,R)-2,3-butanediol dehydrogenase (RR-BUTANEDIOL-DEHYDROGENASE-RXN), EC 1.1.1.4
   (R,R)-2,3-butanediol + NAD+ <=> (R)-acetoin + NADH + H+  (system)
   Genes: PP_0552

glycocholate metabolism (bacteria)
1. cholate 7alpha-hydroxy dehydrogenase;7-alpha-hydroxysteroid dehydrogenase (7-ALPHA-HYDROXYSTEROID-DEH-RXN), EC 1.1.1.159
   cholate + NAD+ => 3alpha,12alpha-dihydroxy-7-oxo-5beta-cholan-24-oate + NADH + H+  (system)
   Genes: PP_2175

L-cysteine degradation II
1. L-cysteine desulfhydrase (RXN-15129)
   L-cysteine => 2-aminoprop-2-enoate + hydrogen sulfide + H+  (system)
   Genes: PP_1113 or PP_1654 or PP_4348 or PP_4571
2. 2-iminopropanoate deaminase (RXN-15127), EC 3.5.99.10
   2-iminopropanoate + H+ + H2O => ammonium + pyruvate  (system)
   Genes: PP_5303

sulfoquinovosyl diacylglycerol biosynthesis
1. sulfoquinovosyldiacylglycerol synthase;UDP-sulfoquinovose:DAG sulfoquinovosyltransferase (RXN-1224)
   1,2-Diacyl-sn-glycerol + UDP-alpha-D-sulfoquinovopyranose => H+ + SULFOQUINOVOSYLDIACYLGLYCEROL + UDP  (system)
   Genes: PP_0778

phospholipid remodeling (phosphatidylethanolamine, yeast)
1. glycerophosphodiester phosphodiesterase;L-1-glycerophophorylethanolamine phosphodiesterase (RXN-14160), EC 3.1.4.46, 3.1.4.2
   sn-glycero-3-phosphoethanolamine + H2O => ethanolamine + sn-glycerol 3-phosphate + H+  (system)
   Genes: PP_2152
   Evidence: PMID 18083802

L-rhamnose degradation II
1. lactaldehyde dehydrogenase;L-lactaldehyde dehydrogenase;NAD+ L-lactaldehyde dehydrogenase (LACTALDDEHYDROG-RXN), EC 1.2.1.22
   (S)-lactaldehyde + NAD+ + H2O => (S)-lactate + NADH + 2 H+  (system)
   Genes: PP_0665

methylglyoxal degradation V
1. lactaldehyde dehydrogenase;L-lactaldehyde dehydrogenase;NAD+ L-lactaldehyde dehydrogenase (LACTALDDEHYDROG-RXN), EC 1.2.1.22
   (S)-lactaldehyde + NAD+ + H2O => (S)-lactate + NADH + 2 H+  (system)
   Genes: PP_0665

lactate biosynthesis (archaea)
1. lactaldehyde dehydrogenase;L-lactaldehyde dehydrogenase;NAD+ L-lactaldehyde dehydrogenase (LACTALDDEHYDROG-RXN), EC 1.2.1.22
   (S)-lactaldehyde + NAD+ + H2O => (S)-lactate + NADH + 2 H+  (system)
   Genes: PP_0665

sulfolactate degradation I
1. R-sulfolactate oxidoreductase (RXN-11690), EC 1.1.1.338
   (2R)-3-sulfolactate + NADP+ <=> 3-sulfopyruvate + NADPH + H+  (system)
   Genes: PP_2835 or PP_3591

pyrimidine deoxyribonucleosides salvage
1. thymidylate synthase;dTMP synthase;5,10-methylenetetrahydrofolate:dUMP C-methyltransferase (THYMIDYLATESYN-RXN), EC 2.1.1.45
   dUMP + (-)CH2H4folate => DIHYDROFOLATE-GLU-N + dTMP  (system)
   Genes: PP_5141

3,6-anhydro-alpha-L-galactopyranose degradation
1. 2-dehydro-3-deoxy-phosphogluconate aldolase;2-dehydro-3-deoxy-D-gluconate-6-phosphate D-glyceraldehyde-3-phosphate-lyase (pyruvate-forming);2-dehydro-3-deoxy-D-gluconate-6-phosphate aldolase;2-keto-3-deoxygluconate 6-phosphate aldolase (KDPGALDOL-RXN), EC 4.1.2.55, 4.1.2.14
   2-dehydro-3-deoxy-D-gluconate 6-phosphate => D-glyceraldehyde 3-phosphate + pyruvate  (system)
   Genes: PP_1024

D-galacturonate degradation I
1. 2-dehydro-3-deoxy-phosphogluconate aldolase;2-dehydro-3-deoxy-D-gluconate-6-phosphate D-glyceraldehyde-3-phosphate-lyase (pyruvate-forming);2-dehydro-3-deoxy-D-gluconate-6-phosphate aldolase;2-keto-3-deoxygluconate 6-phosphate aldolase (KDPGALDOL-RXN), EC 4.1.2.55, 4.1.2.14
   2-dehydro-3-deoxy-D-gluconate 6-phosphate => D-glyceraldehyde 3-phosphate + pyruvate  (system)
   Genes: PP_1024

4-deoxy-L-threo-hex-4-enopyranuronate degradation
1. 2-dehydro-3-deoxy-phosphogluconate aldolase;2-dehydro-3-deoxy-D-gluconate-6-phosphate D-glyceraldehyde-3-phosphate-lyase (pyruvate-forming);2-dehydro-3-deoxy-D-gluconate-6-phosphate aldolase;2-keto-3-deoxygluconate 6-phosphate aldolase (KDPGALDOL-RXN), EC 4.1.2.55, 4.1.2.14
   2-dehydro-3-deoxy-D-gluconate 6-phosphate => D-glyceraldehyde 3-phosphate + pyruvate  (system)
   Genes: PP_1024

D-fructuronate degradation
1. 2-dehydro-3-deoxy-phosphogluconate aldolase;2-dehydro-3-deoxy-D-gluconate-6-phosphate D-glyceraldehyde-3-phosphate-lyase (pyruvate-forming);2-dehydro-3-deoxy-D-gluconate-6-phosphate aldolase;2-keto-3-deoxygluconate 6-phosphate aldolase (KDPGALDOL-RXN), EC 4.1.2.55, 4.1.2.14
   2-dehydro-3-deoxy-D-gluconate 6-phosphate => D-glyceraldehyde 3-phosphate + pyruvate  (system)
   Genes: PP_1024

Entner-Doudoroff pathway I
1. phosphogluconate dehydratase (PGLUCONDEHYDRAT-RXN), EC 4.2.1.12
   D-gluconate 6-phosphate => 2-dehydro-3-deoxy-D-gluconate 6-phosphate + H2O  (system)
   Genes: PP_1010
2. 2-dehydro-3-deoxy-phosphogluconate aldolase;2-dehydro-3-deoxy-D-gluconate-6-phosphate D-glyceraldehyde-3-phosphate-lyase (pyruvate-forming);2-dehydro-3-deoxy-D-gluconate-6-phosphate aldolase;2-keto-3-deoxygluconate 6-phosphate aldolase (KDPGALDOL-RXN), EC 4.1.2.55, 4.1.2.14
   2-dehydro-3-deoxy-D-gluconate 6-phosphate => D-glyceraldehyde 3-phosphate + pyruvate  (system)
   Genes: PP_1024

D-glucosaminate degradation
1. 2-dehydro-3-deoxy-phosphogluconate aldolase;2-dehydro-3-deoxy-D-gluconate-6-phosphate D-glyceraldehyde-3-phosphate-lyase (pyruvate-forming);2-dehydro-3-deoxy-D-gluconate-6-phosphate aldolase;2-keto-3-deoxygluconate 6-phosphate aldolase (KDPGALDOL-RXN), EC 4.1.2.55, 4.1.2.14
   2-dehydro-3-deoxy-D-gluconate 6-phosphate => D-glyceraldehyde 3-phosphate + pyruvate  (system)
   Genes: PP_1024

tunicamycin biosynthesis
1. UTP pyrophosphatase;UTP diphosphatase (RXN-14139), EC 3.6.1.9
   UTP + H2O => diphosphate + H+ + UMP  (system)
   Genes: PP_0936
   Evidence: PMID 12218018

acetate formation from acetyl-CoA III (succinate)
1. succinyl-CoA:acetate CoA-transferase;acetyl:succinate CoA-transferase;succinyl-CoA:CoA transferase (RXN-8807), EC 2.8.3.18
   acetate + succinyl-CoA <=> acetyl-CoA + succinate  (system)
   Genes: PP_0154

polyhydroxydecanoate biosynthesis
1. (R)-specific enoyl-CoA hydratase;D-specific enoyl-CoA hydratase;trans-2-enoyl-CoA hydratase 2;D-3-hydroxyacyl-CoA hydro-lyase (RXN-7699), EC 4.2.1.119
   D-3-HYDROXYACYL-COA <=> trans-2,3-dehydroacyl-CoA + H2O  (system)
   Genes: PP_4552

propane degradation II
1. propan-2-ol dehydrogenase;isopropanol dehydrogenase (RXN-17571)
   propan-2-ol + NAD+ <=> acetone + NADH + H+  (system)
   Genes: PP_0328 or PP_3970

propane degradation I
1. propan-2-ol dehydrogenase;isopropanol dehydrogenase (RXN-17571)
   propan-2-ol + NAD+ <=> acetone + NADH + H+  (system)
   Genes: PP_0328 or PP_3970

ethanolamine utilization
1. ethanolamine ammonia-lyase (ETHAMLY-RXN), EC 4.3.1.7
   ethanolamine => acetaldehyde + ammonium  (system)
   Genes: PP_0542 or PP_0543

cis-zeatin biosynthesis
1. tRNA dimethylallyltransferase;tRNA(i6A37) synthase (RXN0-6274), EC 2.5.1.75
   dimethylallyl diphosphate + 16S -rRNA adenine => 2-methylthio-N-dimethylallyladenosine37 in tRNA + diphosphate  (system)
   Genes: PP_4895

tetrapyrrole biosynthesis II (from glycine)
1. porphobilinogen synthase (PORPHOBILSYNTH-RXN), EC 4.2.1.24
   2 5-aminolevulinate => porphobilinogen + H+ + 2 H2O  (system)
   Genes: PP_2913 or PP_3322
2. porphobilinogen deaminase;hydroxymethylbilane synthase (OHMETHYLBILANESYN-RXN), EC 2.5.1.61
   4 porphobilinogen + H2O => 4 ammonium + preuroporphyrinogen  (system)
   Genes: PP_0186

fructose degradation
1. 1-phosphofructokinase (1PFRUCTPHOSN-RXN), EC 2.7.1.56
   ATP + beta-D-fructofuranose 1-phosphate => ADP + fructose 1,6-bisphosphate + H+  (system)
   Genes: PP_0794

thiamine diphosphate biosynthesis IV (eukaryotes)
1. thiamine phosphate synthase;thiamine monophosphate pyrophosphorylase;TMP diphosphorylase;thiamine-phosphate diphosphorylase (THI-P-SYN-RXN), EC 2.5.1.3
   4-amino-2-methyl-5-(diphosphomethyl)pyrimidine + H+ + 4-methyl-5-(2-phosphooxyethyl)thiazole => diphosphate + thiamine phosphate  (system)
   Genes: PP_4783

D-serine metabolism
1. serine racemase (5.1.1.18-RXN), EC 5.1.1.18
   L-serine => D-serine  (system)
   Genes: PP_3191 or PP_4430

vancomycin resistance II
1. serine racemase (5.1.1.18-RXN), EC 5.1.1.18
   L-serine => D-serine  (system)
   Genes: PP_3191 or PP_4430

4-hydroxyphenylacetate degradation
1. succinate semialdehyde dehydrogenase;succinate-semialdehyde dehydrogenase (NADP+);NADP+-dependent succinate-semialdehyde dehydrogenase (SUCCSEMIALDDEHYDROG-RXN), EC 1.2.1.79
   NADP+ + succinate semialdehyde + H2O => NADPH + 2 H+ + succinate  (system)
   Genes: PP_2488 or PP_4422

dapdiamides biosynthesis
1. N-3-fumaramoyl-(S)-2,3-diaminopropanoyl-[DdaD non-ribosomal peptide synthase] oxygenase (RXN-16989)
   2-oxoglutarate + N3-fumaramoyl-DAP-DdaD + oxygen => CO2 + N-3-epoxysuccinamoyl-DAP-DdaD + succinate  (system)
   Genes: PP_4222
   Evidence: PMID 12620339

vancomycin resistance I
1. D-lactate dehydrogenase (DLACTDEHYDROGNAD-RXN), EC 1.1.1.28
   NADH + H+ + pyruvate => (R)-lactate + NAD+  (system)
   Genes: PP_1649 or PP_3225

GDP-D-glycero-alpha-D-manno-heptose biosynthesis
1. D-sedoheptulose 7-phosphate isomerase (RXN0-4301), EC 5.3.1.28
   Sedoheptulose7-phosphate => D-glycero-D-manno-heptose 7-phosphate  (system)
   Genes: PP_1323

methanofuran biosynthesis
1. 2-furaldehyde phosphate aminotransferase (RXN-8119), EC 2.6.1.108
   (5-formylfuran-3-yl)methyl phosphate + L-alanine => [5-(aminomethyl)furan-3-yl]methyl phosphate + pyruvate  (system)
   Genes: PP_3721 or PP_4692

bacterial bioluminescence
1. FMN reductase (NADPH) (RXN-12444), EC 1.5.1.38
   FMN + NADPH + 2 H+ => FMNH2 + NADP+  (system)
   Genes: PP_0236 or PP_2490

two-component alkanesulfonate monooxygenase
1. FMN reductase (NADPH) (RXN-12444), EC 1.5.1.38
   FMN + NADPH + 2 H+ => FMNH2 + NADP+  (system)
   Genes: PP_0236 or PP_2490

methylglyoxal degradation III
1. methylglyoxal reductase (RXN0-4281)
   methylglyoxal + NADPH + H+ => acetol + NADP+  (system)
   Genes: PP_2368 or PP_2492 or PP_3120 or PP_3547 or PP_3671

myo-inositol biosynthesis
1. myo-inositol-3-phosphate monophosphatase;inositol monopohsphatase;inositol-1(or 4)-monophosphatase;myo-inositol 3-phosphate monophosphatase;inositol monophosphatase (MYO-INOSITOL-1OR-4-MONOPHOSPHATASE-RXN), EC 3.1.3.25
   1D-myo-inositol 3-monophosphate + H2O => myo-inositol + phosphate  (system)
   Genes: PP_3157

beta-alanine biosynthesis IV
1. spermine oxidase (RXN-9015), EC 1.5.3.17, 1.5.3.16
   oxygen + spermine + H2O => 3-aminopropanal + hydrogen peroxide + spermidine  (system)
   Genes: PP_4155

spermine and spermidine degradation III
1. spermine oxidase (RXN-9015), EC 1.5.3.17, 1.5.3.16
   oxygen + spermine + H2O => 3-aminopropanal + hydrogen peroxide + spermidine  (system)
   Genes: PP_4155

rutin degradation
1. quercetin 2,3-dioxygenase (QUERCETIN-23-DIOXYGENASE-RXN), EC 1.13.11.24
   quercetin + oxygen => 2-protocatechuoylphloroglucinolcarboxylate + carbon monoxide  (system)
   Genes: PP_2564

putrescine degradation III
1. 4-acetamidobutanal dehydrogenase (RXN-37), EC 1.2.1.3
   4-acetamidobutanal + NAD+ + H2O => 4-acetamidobutanoate + NADH + 2 H+  (system)
   Genes: PP_5120

uracil degradation III
1. malonic semialdehyde reductase;malonate semialdehyde reductase;3-hydroxypropionate:NADP+ oxidoreductase (RXN-8974), EC 1.1.1.298
   3-oxopropanoate + NADPH + H+ => 3-hydroxypropanoate + NADP+  (system)
   Genes: PP_0302 or PP_0488

PRPP biosynthesis I
1. ribose-phosphate pyrophosphokinase;ribose-phosphate diphosphokinase (PRPPSYN-RXN), EC 2.7.6.1
   ATP + ribose-5-phosphate <=> AMP + H+ + 5-phospho-alpha-D-ribose 1-diphosphate  (system)
   Genes: PP_0722 or PP_2744

autoinducer CAI-1 biosynthesis
1. CAI-1 synthase (RXN-16242)
   tridecane-3,4-dione + NADPH + H+ => CAI-1 + NADP+  (system)
   Genes: PP_1763

mithramycin biosynthesis
1. mithramycin dehydrogenase (RXN-13385)
   mithramycin DK + NADPH + H+ => mithramycin + NADP+  (system)
   Genes: PP_3174
   Evidence: PMID 19364090

1,2-propanediol biosynthesis from lactate (engineered)
1. (S)-lactaldehyde reductase (RXN-15744)
   (S)-lactaldehyde + NADPH + H+ => NADP+ + (S)-propane-1,2-diol  (system)
   Genes: PP_2426
2. (R)-lactaldehyde reductase (RXN-15743)
   (R)-lactaldehyde + NADPH + H+ => (R)-propane-1,2-diol + NADP+  (system)
   Genes: PP_2426

acetaldehyde biosynthesis I
1. alcohol dehydrogenase;ethanol dehydrogenase;NAD-dependent alcohol dehydrogenase;ethanol:NAD+ oxidoreductase (ALCOHOL-DEHYDROG-RXN), EC 1.1.1.1
   ethanol + NAD+ <=> acetaldehyde + NADH + H+  (system)
   Genes: PP_3839 or PP_4760

pyruvate fermentation to ethanol III
1. alcohol dehydrogenase;ethanol dehydrogenase;NAD-dependent alcohol dehydrogenase;ethanol:NAD+ oxidoreductase (ALCOHOL-DEHYDROG-RXN), EC 1.1.1.1
   ethanol + NAD+ <=> acetaldehyde + NADH + H+  (system)
   Genes: PP_3839 or PP_4760

pyruvate fermentation to ethanol II
1. alcohol dehydrogenase;ethanol dehydrogenase;NAD-dependent alcohol dehydrogenase;ethanol:NAD+ oxidoreductase (ALCOHOL-DEHYDROG-RXN), EC 1.1.1.1
   ethanol + NAD+ <=> acetaldehyde + NADH + H+  (system)
   Genes: PP_3839 or PP_4760

pyruvate fermentation to ethanol I
1. alcohol dehydrogenase;ethanol dehydrogenase;NAD-dependent alcohol dehydrogenase;ethanol:NAD+ oxidoreductase (ALCOHOL-DEHYDROG-RXN), EC 1.1.1.1
   ethanol + NAD+ <=> acetaldehyde + NADH + H+  (system)
   Genes: PP_3839 or PP_4760

ethanol degradation I
1. alcohol dehydrogenase;ethanol dehydrogenase;NAD-dependent alcohol dehydrogenase;ethanol:NAD+ oxidoreductase (ALCOHOL-DEHYDROG-RXN), EC 1.1.1.1
   ethanol + NAD+ <=> acetaldehyde + NADH + H+  (system)
   Genes: PP_3839 or PP_4760

terephthalate degradation
1. terephthalate 1,2-dioxygenase (1.14.12.15-RXN), EC 1.14.12.15
   NADH + oxygen + H+ + terephthalate => (1R,6S)-dihydroxycyclohexa-2,4-diene-1,4-dicarboxylate + NAD+  (system)
   Genes: PP_0899

cyclohexanol degradation
1. cyclohexanol dehydrogenase (CYCLOHEXANOL-DEHYDROGENASE-RXN), EC 1.1.1.245
   cyclohexanol + NAD+ => cyclohexanone + NADH + H+  (system)
   Genes: PP_1946

urea degradation II
1. urease (UREASE-RXN), EC 3.5.1.5
   2 H+ + urea + H2O <=> 2 ammonium + CO2  (system)
   Genes: PP_2843 or PP_2844 or PP_2845

PRPP biosynthesis II
1. ribose 1,5-bisphosphate phosphokinase (RXN0-1401), EC 2.7.4.23
   ATP + alpha-D-ribose 1,5-bisphosphate => ADP + 5-phospho-alpha-D-ribose 1-diphosphate  (system)
   Genes: PP_4469

traumatin and (Z)-3-hexen-1-yl acetate biosynthesis
1. trans-2-hexenal reductase;trans-2-hexenal reducatase;trans-hexenal reductase (RXN-12299)
   NADPH + H+ + (E)-2-hexenal => NADP+ + (E)-2-hexenol  (system)
   Genes: PP_3547
   Evidence: PMID 21169366

glutathione-glutaredoxin redox reactions
1. glutathione reductase (GLUTATHIONE-REDUCT-NADPH-RXN), EC 1.8.1.7
   NADPH + glutathione disulfide + H+ => 2 glutathione + NADP+  (system)
   Genes: PP_3819

CMP-2-keto-3-deoxy-D-glycero-D-galacto-nononate biosynthesis
1. 2-keto-3-deoxy-D-glycero-D-galacto-nononate-9-phosphate phosphatase (RXN-9992), EC 3.1.3.103
   3-deoxy-D-glycero-D-galacto-nononate 9-phosphate + H2O => 3-deoxy-D-glycero-D-galacto-non-2-ulopyranosonate + phosphate  (system)
   Genes: PP_0956

allantoin degradation to ureidoglycolate II (ammonia producing)
1. ureidoglycine aminohydrolase;(S)-ureidoglycine aminohydrolase (URUR-RXN), EC 3.5.3.26
   (S)-ureidoglycine + H2O => ammonium + (S)-ureidoglycolate  (system)
   Genes: PP_3530

allantoin degradation to glyoxylate II
1. ureidoglycine aminohydrolase;(S)-ureidoglycine aminohydrolase (URUR-RXN), EC 3.5.3.26
   (S)-ureidoglycine + H2O => ammonium + (S)-ureidoglycolate  (system)
   Genes: PP_3530

D-serine degradation
1. 2-iminopropanoate deaminase (RXN-15127), EC 3.5.99.10
   2-iminopropanoate + H+ + H2O => ammonium + pyruvate  (system)
   Genes: PP_5303

L-tryptophan degradation II (via pyruvate)
1. 2-iminopropanoate deaminase (RXN-15127), EC 3.5.99.10
   2-iminopropanoate + H+ + H2O => ammonium + pyruvate  (system)
   Genes: PP_5303

UDP-beta-L-arabinose biosynthesis I (from UDP-alpha-D-xylose)
1. UDP-xylose 4-epimerase;UDP-D-xylose 4-epimerase (UDP-ARABINOSE-4-EPIMERASE-RXN), EC 5.1.3.5
   UDP-beta-L-arabinopyranose <=> UDP-alpha-D-xylose  (system)
   Genes: PP_3129

L-tyrosine biosynthesis II
1. chorismate mutase (CHORISMATEMUT-RXN), EC 5.4.99.5
   chorismate <=> prephenate  (system)
   Genes: PP_1769

L-tyrosine biosynthesis III
1. chorismate mutase (CHORISMATEMUT-RXN), EC 5.4.99.5
   chorismate <=> prephenate  (system)
   Genes: PP_1769

L-phenylalanine biosynthesis II
1. chorismate mutase (CHORISMATEMUT-RXN), EC 5.4.99.5
   chorismate <=> prephenate  (system)
   Genes: PP_1769